One subsystem of E_coli_CFT073 (behzadk/ParaGEM), a genome-scale metabolic model of an organism or community that the file does not name: 13 reactions and 16 genes.
The model file names no subsystems; reactions are grouped by the subsystem or pathway that their identifiers have in BiGG, VMH, KEGG or MetaCyc, so a group may be only a fragment of its pathway.

- Dopamine + H2O + O2 → 3,4-Dihydroxyphenylacetaldehyde + Hydrogen peroxide + Ammonium in the periplasm. 4-(2-Aminoethyl)-1,2-benzenediol:oxygen oxidoreductase(deaminating)(flavin-containing) (EC 1.4.99.4), no gene assigned.
- Allantoin + H2O → Allantoate + H+ in the cytosol. Allantoinase (EC 3.5.2.5), encoded by AAN79103_1.
- ATP + CO2 + Ammonium ⇌ ADP + Carbamoyl phosphate + 2 H+ in the cytosol. Carbamate kinase (EC 2.7.2.2), encoded by AAN78923_1 or AAN79112_1 or AAN81897_1 or AAN83771_1.
- Cyanate + 3 H+ + Bicarbonate → 2 CO2 + Ammonium in the cytosol. Cyanate aminohydrolase (EC 4.2.1.104), no gene assigned.
- Ubiquinol-8 [cytosol] + Nitrate [periplasm] → Ubiquinone-8 [cytosol] + H2O [periplasm] + Nitrite [periplasm]. Nitrate reductase (Ubiquinol-8), encoded by AAN81193_1 and AAN81195_1 and AAN81197_1 and AAN81198_1 and AAN81199_1.
- 3 Ubiquinol-8 [cytosol] + 2 H+ [periplasm] + Nitrite [periplasm] → 3 Ubiquinone-8 [cytosol] + 2 H2O [periplasm] + Ammonium [periplasm]. Nitrite Reductase (Ubiquinole-8, periplasm), encoded by AAN83492_1 and AAN83493_1 and AAN83494_1 and AAN83495_1.
- 3 Menaquinol 8 [cytosol] + 2 H+ [periplasm] + Nitrite [periplasm] → 3 Menaquinone 8 [cytosol] + 2 H2O [periplasm] + Ammonium [periplasm]. Nitrite Reductase (Menaquinole-8, periplasm), encoded by AAN83492_1 and AAN83493_1 and AAN83494_1 and AAN83495_1.
- Menaquinol 8 [cytosol] + Nitrate [periplasm] → Menaquinone 8 [cytosol] + H2O [periplasm] + Nitrite [periplasm]. Nitrate reductase (Menaquinol-8) (periplasm) (EC 1.7.99.4), encoded by AAN81193_1 and AAN81195_1 and AAN81199_1.
- NADH + 2 Nitric oxide + 2 O2 → H+ + NAD+ + 2 Nitrate in the cytosol. Nitric oxide dioxygenase (EC 1.14.12.17), encoded by AAN81524_1.
- NADPH + 2 Nitric oxide + 2 O2 → H+ + NADP+ + 2 Nitrate in the cytosol. Nitric oxide dioxygenase (EC 1.14.12.17), encoded by AAN81524_1.
- H2O + O2 + Phenethylamine → Hydrogen peroxide + Ammonium + Phenylacetaldehyde in the periplasm. Phenethylamine oxidase (EC 1.4.3.6), no gene assigned.
- H2O + O2 + Tyramine → 4-Hydroxyphenylacetaldehyde + Hydrogen peroxide + Ammonium in the periplasm. Tyramine:oxygen oxidoreductase(deaminating)(flavin-containing) (periplasm) (EC 1.4.99.4), no gene assigned.
- 2 H+ + H2O + (-)-Ureidoglycolate → CO2 + Glyoxylate + 2 Ammonium in the cytosol. Ureidoglycolate hydrolase (EC 3.5.3.19), encoded by AAN79097_1.

Subsystem: Nitrogen metabolism